Carnitine shuttle (peroxisomal) in Homo sapiens
Subsystem of model_modified (SysBioChalmers/EnzymeConstrained_humanModels), a genome-scale metabolic model of Homo sapiens. It holds 8 reactions and 7 genes.

reaction | equation | compartment | EC | gene rule | PMID
HMR_3027 | L-carnitine [cytosol] + malonyl-carnitin [peroxisome] <-> L-carnitine [peroxisome] + malonyl-carnitin [cytosol] | several | - | - | 14598172, 18406340, 6361812, 8132483, 1735445, 1988962, 2351134, 2355017, 7892212
HMR_3028 | CoA + malonyl-carnitin <-> L-carnitine + malonyl-CoA | peroxisome | 2.3.1.21 | CPT1A or CPT1C or CPT1B | 1735445, 1988962, 2355017, 6361812, 7892212
HMR_3029 | L-carnitine [cytosol] + O-acetylcarnitine [peroxisome] <-> L-carnitine [peroxisome] + O-acetylcarnitine [cytosol] | several | - | CRAT | 14598172, 1735445, 18406340, 1988962, 2351134, 2355017, 6361812, 7892212, 8132483
HMR_3030 | CoA + O-acetylcarnitine <-> acetyl-CoA + L-carnitine | peroxisome | 2.3.1.7 | CRAT | 2351134, 12562770, 14598172, 6361812, 8132483
HMR_3033 | L-carnitine [cytosol] + L-octanoylcarnitine [peroxisome] <-> L-carnitine [peroxisome] + L-octanoylcarnitine [cytosol] | several | - | SLC25A20 or SLC25A29 | 14598172, 18406340, 6361812, 8132483, 1735445, 1988962, 2351134, 2355017, 7892212
HMR_3034 | CoA + L-octanoylcarnitine <-> L-carnitine + octanoyl-CoA | peroxisome | 2.3.1.137 | CROT | 1735445, 1988962, 2355017, 6361812, 7892212
HMR_3035 | L-carnitine [cytosol] + O-propanoylcarnitine [peroxisome] <-> L-carnitine [peroxisome] + O-propanoylcarnitine [cytosol] | several | - | SLC25A20 or SLC25A29 | -
HMR_3037 | CoA + O-propanoylcarnitine <-> L-carnitine + propanoyl-CoA | peroxisome | 2.3.1.137 | CRAT | 2351134, 12562770